CoA synthesis in Comamonas testosteroni KF 1
Subsystem of AGORA2 Comamonas testosteroni KF 1, a genome-scale metabolic model of Comamonas testosteroni KF 1, version 2.01. It holds 10 reactions and 11 genes.

- apoprotein + Coenzyme A => acyl carrier protein + proton + adenosine 3,5-bismonophosphate(4-) in the cytosol. acyl-carrier protein synthase (EC 2.7.8.7), encoded by CTESDRAFT_RS20055.
- 3-methyl-2-oxobutanoate + Water + 5,10-Methylenetetrahydrofolate => 2-Dehydropantoate + 5,6,7,8-Tetrahydrofolate in the cytosol. 3-methyl-2-oxobutanoate hydroxymethyltransferase (EC 2.1.2.11), encoded by CTESDRAFT_RS03570.
- 2-Dehydropantoate + proton + Nicotinamide adenine dinucleotide phosphate - reduced <=> Nicotinamide adenine dinucleotide phosphate + (R)-Pantoate in the cytosol. 2 dehydropantoate 2 reductase (EC 1.1.1.169), encoded by CTESDRAFT_RS16000 or (CTESDRAFT_RS27460 or CTESDRAFT_RS19045 or CTESDRAFT_RS03420).
- beta-alanine + ATP + (R)-Pantoate => AMP + proton + (R)-Pantothenate + Diphosphate in the cytosol. pantothenate synthase (EC 6.3.2.1), encoded by CTESDRAFT_RS03565.
- ATP + (R)-Pantothenate => D-4-Phosphopantothenate + ADP + proton in the cytosol. Pantothenate Kinase (EC 2.7.1.33), encoded by CTESDRAFT_RS01800.
- D-4-Phosphopantothenate + ATP + L-cysteine => N-((R)-4-Phosphopantothenoyl)-L-cysteine + AMP + proton + Diphosphate in the cytosol. Phosphopantothenate-Cysteine Ligase (EC 6.3.2.-, 6.3.2.5), encoded by CTESDRAFT_RS19325.
- N-((R)-4-Phosphopantothenoyl)-L-cysteine + proton => Carbon dioxide + Pantetheine 4-phosphate in the cytosol. Phosphopantothenoylcysteine Decarboxylase (EC 4.1.1.36), encoded by CTESDRAFT_RS19325 and CTESDRAFT_RS19325.
- ATP + proton + Pantetheine 4-phosphate => Dephospho-CoA + Diphosphate in the cytosol. Phosphopantetheine Adenylyltransferase (Ec 2.7.7.3), encoded by CTESDRAFT_RS03450.
- ATP + Dephospho-CoA => ADP + Coenzyme A + proton in the cytosol. Dephospho Coenzyme A Kinase (EC 2.7.1.24), encoded by CTESDRAFT_RS21535.
- D-4-Phosphopantothenate + CTP + L-cysteine => N-((R)-4-Phosphopantothenoyl)-L-cysteine + CMP + proton + Diphosphate in the cytosol. (R)-4-Phosphopantothenate:L-Cysteine Ligase Ec:6.3.2.5, encoded by CTESDRAFT_RS19325.